Glutathione metabolism in Cutibacterium acnes ATCC 11828
Subsystem of AGORA2 Cutibacterium acnes ATCC 11828, a genome-scale metabolic model of Cutibacterium acnes ATCC 11828, version 2.01. It holds 5 reactions and 8 genes.

- L-cysteinylglycine + Water -> L-cysteine + Glycine in the cytosol. Alanyl Aminopeptidase (Cys-Gly) (EC 3.4.11.1, 3.4.11.2, 3.4.11.23, 3.4.13.-, 3.4.13.18), encoded by (TIIST44_RS01955 or TIIST44_RS11030) or TIIST44_RS10850 or TIIST44_RS03270 or TIIST44_RS03270 or WP_002513792.1. Rhea 28786; KEGG R00899; MetaNetX MNXR95828.
- ATP + L-cysteine + L-glutamate -> ADP + gamma-L-Glutamyl-L-cysteine + proton + hydrogenphosphate in the cytosol. Gamma-Glutamylcysteine Synthetase (EC 6.3.2.2), no gene assigned. Rhea 13288; KEGG R00894; MetaNetX MNXR100074.
- ATP + gamma-L-Glutamyl-L-cysteine + Glycine -> ADP + Reduced glutathione + proton + hydrogenphosphate in the cytosol. Glutathione Synthetase (EC 6.3.2.3), no gene assigned. Rhea 13560; KEGG R00497; MetaNetX MNXR100450.
- L-cysteinylglycine + L-glutamate -> Reduced glutathione + Water in the cytosol. Gamma-glutamyltransferase (EC 2.3.2.2), no gene assigned. MetaNetX MNXR31648.
- N1,N8-Bis(glutathionyl)spermidine + Hydroperoxide <-> Water + ROH + Trypanothione disulfide in the cytosol. trypanothione:hydroperoxide oxidoreductase, encoded by WP_002514430.1 or WP_002522173.1 or WP_002512661.1.

Genes: TIIST44_RS01955, TIIST44_RS11030, TIIST44_RS10850, TIIST44_RS03270, WP_002513792.1, WP_002514430.1, WP_002522173.1, WP_002512661.1